One subsystem of GCA_029023865.1 (dienerlab/2026_strain_course), a genome-scale metabolic model of an organism or community that the file does not name: 34 reactions and 2 genes.

reaction | equation | compartment | EC | gene rule | PMID
sn-Glycerol-3-phosphate:NAD+ 2-oxidoreductase | H+ + NADH + Glycerone-phosphate → NAD + Glycerol-3-phosphate | cytosol | 1.1.1.94 | CP118969_1_1429 | -
sn-Glycerol-3-phosphate:NADP+ 2-oxidoreductase | H+ + NADPH + Glycerone-phosphate → NADP + Glycerol-3-phosphate | cytosol | 1.1.1.94 | CP118969_1_1429 | -
Acyl-CoA:2-acyl-sn-glycerol-3-phosphate O-acyltransferase | Acyl-CoA + 2-Acyl-sn-glycerol 3-phosphate → H+ + CoA + 1,2-diacyl-sn-glycerol 3-phosphate | cytosol | 2.3.1.51 | CP118969_1_122 | -
CTP:phosphatidate cytidyltransferase | CTP + 1,2-diacyl-sn-glycerol 3-phosphate ⇌ PPi + H+ + CDP-diacylglycerol | cytosol | 2.7.7.41 | - | -
1-tetradecanoyl-sn-glycerol 3-phosphate O-acyltransferase (n-C12:0) | H+ + Dodecanoyl-ACP + 1-dodecanoyl-sn-glycerol 3-phosphate → ACP + 1,2-didodecanoyl-sn-glycerol 3-phosphate | cytosol | 2.3.1.51 | CP118969_1_122 | -
1-tetradecanoyl-sn-glycerol 3-phosphate O-acyltransferase (n-C14:0) | H+ + Myristoyl-ACP + 1-tetradecanoyl-sn-glycerol 3-phosphate ⇌ ACP + 1,2-ditetradecanoyl-sn-glycerol 3-phosphate | cytosol | 2.3.1.51 | CP118969_1_122 | -
CDP-diacylglycerol synthetase (n-C14:0) | CTP + 1,2-ditetradecanoyl-sn-glycerol 3-phosphate → PPi + H+ + CDP-1,2-ditetradecanoylglycerol | cytosol | 2.7.7.41 | - | -
CDP-diacylglycerol synthetase (n-C12:0) | CTP + 1,2-didodecanoyl-sn-glycerol 3-phosphate → PPi + H+ + CDP-1,2-didodecanoylglycerol | cytosol | 2.7.7.41 | - | -
1-tetradec-7-enoyl-sn-glycerol 3-phosphate O-acyltransferase (n-C14:1) | Tetradecenoyl-ACP + 1-tetradec-7-enoyl-sn-glycerol 3-phosphate → ACP + 1,2-ditetradec-7-enoyl-sn-glycerol 3-phosphate | cytosol | 2.3.1.51 | CP118969_1_122 | -
CDP-diacylglycerol synthetase (n-C14:1) | CTP + 1,2-ditetradec-7-enoyl-sn-glycerol 3-phosphate → PPi + H+ + CDP-1,2-ditetradec-7-enoylglycerol | cytosol | 2.7.7.41 | - | -
1-hexadecanoyl-sn-glycerol 3-phosphate O-acyltransferase (n-C16:0) | Palmitoyl-ACP + 1-hexadecanoyl-sn-glycerol 3-phosphate → ACP + 1,2-dihexadecanoyl-sn-glycerol 3-phosphate | cytosol | 2.3.1.51 | CP118969_1_122 | -
CDP-diacylglycerol synthetase (n-C16:0) | CTP + 1,2-dihexadecanoyl-sn-glycerol 3-phosphate → PPi + H+ + CDP-1,2-dihexadecanoylglycerol | cytosol | 2.7.7.41 | - | -
1-hexadec-7-enoyl-sn-glycerol 3-phosphate O-acyltransferase (n-C16:1) | Hexadecenoyl-ACP + 1-hexadec-9-enoyl-sn-glycerol 3-phosphate → ACP + 1,2-dihexadec-9-enoyl-sn-glycerol 3-phosphate | cytosol | 2.3.1.51 | CP118969_1_122 | -
CDP-diacylglycerol synthetase (n-C16:1) | CTP + 1,2-dihexadec-9-enoyl-sn-glycerol 3-phosphate → PPi + H+ + CDP-1,2-dihexadec-9-enoylglycerol | cytosol | 2.7.7.41 | - | -
1-octadecanoyl-sn-glycerol 3-phosphate O-acyltransferase (n-C18:0) | H+ + Octadecanoyl-ACP + 1-octadecanoyl-sn-glycerol 3-phosphate → ACP + 1,2-dioctadecanoyl-sn-glycerol 3-phosphate | cytosol | 2.3.1.51 | CP118969_1_122 | -
CDP-diacylglycerol synthetase (n-C18:0) | CTP + 1,2-dioctadecanoyl-sn-glycerol 3-phosphate → PPi + H+ + CDP-1,2-dioctadecanoylglycerol | cytosol | 2.7.7.41 | - | -
1-octadec-7-enoyl-sn-glycerol 3-phosphate O-acyltransferase (n-C18:1) | Octadecenoyl-ACP + 1-octadec-11-enoyl-sn-glycerol 3-phosphate → ACP + 1,2-dioctadec-11-enoyl-sn-glycerol 3-phosphate | cytosol | 2.3.1.51 | CP118969_1_122 | -
CDP-diacylglycerol synthetase (n-C18:1) | CTP + 1,2-dioctadec-11-enoyl-sn-glycerol 3-phosphate → PPi + H+ + CDP-1,2-dioctadec-11-enoylglycerol | cytosol | 2.7.7.41 | - | -
palmitoyl-1-acylglycerol-3-phosphate O-acyltransferase | Palmitoyl-CoA + 1-hexadecanoyl-sn-glycerol 3-phosphate → CoA + 1,2-dihexadecanoyl-sn-glycerol 3-phosphate | cytosol | 2.3.1.51 | CP118969_1_122 | -
myristoyl-1-acylglycerol-3-phosphate O-acyltransferase | H+ + Myristoyl-CoA + 1-tetradecanoyl-sn-glycerol 3-phosphate → CoA + 1,2-ditetradecanoyl-sn-glycerol 3-phosphate | cytosol | 2.3.1.51 | CP118969_1_122 | -
stearoyl-1-acylglycerol-3-phosphate O-acyltransferase | H+ + 1-octadecanoyl-sn-glycerol 3-phosphate + strcoa → CoA + 1,2-dioctadecanoyl-sn-glycerol 3-phosphate | cytosol | 2.3.1.51 | CP118969_1_122 | -
isoheptadecanoyl-1-acylglycerol-3-phosphate O-acyltransferase | fa11coa + 1-isoheptadecanoyl-sn-glycerol 3-phosphate → H+ + CoA + 1,2-diisoheptadecanoyl-sn-glycerol 3-phosphate | cytosol | 2.3.1.51 | CP118969_1_122 | -
isoheptadecanoyl-phosphatidate cytidylyltransferase | CTP + 1,2-diisoheptadecanoyl-sn-glycerol 3-phosphate ⇌ PPi + H+ + CDP-1,2-diisoheptadecanoylglycerol | cytosol | 2.7.7.41 | - | -
anteisoheptadecanoyl-1-acylglycerol-3-phosphate O-acyltransferase | fa12coa + 1-anteisoheptadecanoyl-sn-glycerol 3-phosphate → H+ + CoA + 1,2-dianteisoheptadecanoyl-sn-glycerol 3-phosphate | cytosol | 2.3.1.51 | CP118969_1_122 | -
anteisoheptadecanoyl-phosphatidate cytidylyltransferase | CTP + 1,2-dianteisoheptadecanoyl-sn-glycerol 3-phosphate ⇌ PPi + H+ + CDP-1,2-dianteisoheptadecanoylglycerol | cytosol | 2.7.7.41 | - | -
isotetradecanoyl-1-acylglycerol-3-phosphate O-acyltransferase | fa1coa + 1-isotetradecanoyl-sn-glycerol 3-phosphate → H+ + CoA + 1,2-diisotetradecanoyl-sn-glycerol 3-phosphate | cytosol | 2.3.1.51 | CP118969_1_122 | -
isotetradecanoyl-phosphatidate cytidylyltransferase | CTP + 1,2-diisotetradecanoyl-sn-glycerol 3-phosphate ⇌ PPi + H+ + CDP-1,2-diisotetradecanoylglycerol | cytosol | 2.7.7.41 | - | -
isopentadecanoyl-1-acylglycerol-3-phosphate O-acyltransferase | fa3coa + 1-isopentadecanoyl-sn-glycerol 3-phosphate → H+ + CoA + 1,2-diisopentadecanoyl-sn-glycerol 3-phosphate | cytosol | 2.3.1.51 | CP118969_1_122 | -
isopentadecanoyl-phosphatidate cytidylyltransferase | CTP + 1,2-diisopentadecanoyl-sn-glycerol 3-phosphate ⇌ PPi + H+ + CDP-1,2-diisopentadecanoylglycerol | cytosol | 2.7.7.41 | - | -
anteisopentadecanoyl-1-acylglycerol-3-phosphate O-acyltransferase | fa4coa + 1-anteisopentadecanoyl-sn-glycerol 3-phosphate → H+ + CoA + 1,2-dianteisopentadecanoyl-sn-glycerol 3-phosphate | cytosol | 2.3.1.51 | CP118969_1_122 | -
anteisopentadecanoyl-phosphatidate cytidylyltransferase | CTP + 1,2-dianteisopentadecanoyl-sn-glycerol 3-phosphate ⇌ PPi + H+ + CDP-1,2-dianteisopentadecanoylglycerol | cytosol | 2.7.7.41 | - | -
isohexadecanoyl-1-acylglycerol-3-phosphate O-acyltransferase | fa6coa + 1-isohexadecanoyl-sn-glycerol 3-phosphate → H+ + CoA + 1,2-diisohexadecanoyl-sn-glycerol 3-phosphate | cytosol | 2.3.1.51 | CP118969_1_122 | -
isohexadecanoyl-phosphatidate cytidylyltransferase | CTP + 1,2-diisohexadecanoyl-sn-glycerol 3-phosphate ⇌ PPi + H+ + CDP-1,2-diisohexadecanoylglycerol | cytosol | 2.7.7.41 | - | -
CDP-2-O-(3'-hydroxy)geranyl-3-O-geranyl-sn-glycerol synthase | CTP + 2-O-(3’-hydroxy)geranyl-3-O-geranyl-sn-glycerol → PPi + CDP-2-O-(3’-hydroxy)geranyl-3-O-geranyl-sn-glycerol | cytosol | 2.7.7.41 | - | -

Subsystem: CDP-diacylglycerol biosynthesis III